One subsystem of 1249653.3 (emmamglass/PATHGENN), a genome-scale metabolic model of Ehrlichia chaffeensis str. Liberty: 13 reactions and 2 genes.
The model file names no subsystems; reactions are grouped by the subsystem or pathway that their identifiers have in BiGG, VMH, KEGG or MetaCyc, so a group may be only a fragment of its pathway.
Gene identifiers with a prefix, such as ech:ECH_0585, appear to be sequence matches in KEGG and can belong to other species.

1. 3-Hydroxyacyl-Coa Dehydrogenase (C16:0), EC 1.1.1.211, 1.1.1.35
   3-Oxopalmitoyl-CoA + NADH + H+ <-> (S)-3-Hydroxyhexadecanoyl-CoA + NAD  (cytosol)
   Genes: ech:ECH_0585

2. Enoyl-Coa Hydratase (C16:0), EC 4.2.1.17, 4.2.1.74
   (S)-3-Hydroxyhexadecanoyl-CoA <-> (2E)-Hexadecenoyl-CoA + H2O  (cytosol)
   Genes: dex:HWD60_13890

3. 3-Hydroxyacyl-Coa Dehydrogenase (C8:0), EC 1.1.1.211, 1.1.1.35
   3-Oxooctanoyl-CoA + NADH + H+ <-> (S)-Hydroxyoctanoyl-CoA + NAD  (cytosol)
   Genes: ech:ECH_0585

4. Enoyl-Coa Hydratase (C8:0), EC 4.2.1.17, 4.2.1.74
   (S)-Hydroxyoctanoyl-CoA <-> (2E)-Octenoyl-CoA + H2O  (cytosol)
   Genes: dex:HWD60_13890

5. 3-Hydroxyacyl-Coa Dehydrogenase (C10:0), EC 1.1.1.211, 1.1.1.35
   3-Oxodecanoyl-CoA + NADH + H+ <-> (S)-Hydroxydecanoyl-CoA + NAD  (cytosol)
   Genes: ech:ECH_0585

6. Enoyl-Coa Hydratase (C10:0), EC 4.2.1.17, 4.2.1.74
   (S)-Hydroxydecanoyl-CoA <-> (2E)-Decenoyl-CoA + H2O  (cytosol)
   Genes: dex:HWD60_13890

7. 3-Hydroxyacyl-Coa Dehydrogenase (C12:0), EC 1.1.1.211, 1.1.1.35
   3-Oxododecanoyl-CoA + NADH + H+ <-> (S)-3-Hydroxydodecanoyl-CoA + NAD  (cytosol)
   Genes: ech:ECH_0585

8. Enoyl-Coa Hydratase (C12:0), EC 4.2.1.17, 4.2.1.74
   (S)-3-Hydroxydodecanoyl-CoA <-> (2E)-Dodecenoyl-CoA + H2O  (cytosol)
   Genes: dex:HWD60_13890

9. 3-Hydroxyacyl-Coa Dehydrogenase (C6:0), EC 1.1.1.211, 1.1.1.35
   3-Oxohexanoyl-CoA + NADH + H+ <-> (S)-Hydroxyhexanoyl-CoA + NAD  (cytosol)
   Genes: ech:ECH_0585

10. Enoyl-Coa Hydratase (C6:0), EC 4.2.1.-, 4.2.1.17, 4.2.1.74
   (S)-Hydroxyhexanoyl-CoA <-> (2E)-Hexenoyl-CoA + H2O  (cytosol)
   Genes: dex:HWD60_13890

11. 3-Hydroxyacyl-Coa Dehydrogenase (C14:0), EC 1.1.1.211, 1.1.1.35
   3-Oxotetradecanoyl-CoA + NADH + H+ <-> (S)-3-Hydroxytetradecanoyl-CoA + NAD  (cytosol)
   Genes: ech:ECH_0585

12. Enoyl-Coa Hydratase (C14:0), EC 4.2.1.17, 4.2.1.74
   (S)-3-Hydroxytetradecanoyl-CoA <-> (2E)-Tetradecenoyl-CoA + H2O  (cytosol)
   Genes: dex:HWD60_13890

13. (3S)-3-Hydroxyacyl-CoA hydro-lyase, EC 4.2.1.-, 4.2.1.134, 4.2.1.17
   (S)-3-Hydroxyacyl-CoA <-> trans-2-Enoyl-CoA + H2O  (cytosol)
   Genes: dex:HWD60_13890

Subsystem: Fatty acid elongation